Path2Models BMID000000142535: Porphyrin and chlorophyll metabolism
Organism: Chlamydia trachomatis E/SW3
13 reactions and 20 genes.
The model assigns no subsystems; reactions are grouped by the KEGG pathway of their KEGG reaction, so a group may be only a fragment of its pathway. Arrows are two-way because the pipeline did not curate directions.

1. protoheme ferro-lyase (protoporphyrin-forming) (MNXR55401_i), EC 4.99.1.1
   2 H(+) + heme b <-> Fe(2+) + Protoporphyrin  (intracellular)
   Genes: ESW3_4941 or MetaCyc_GJU4_515_MONOMER

2. protoporphyrinogen-IX:oxygen oxidoreductase (MNXR56673_i), EC 1.3.3.4
   3 hydrogen peroxide + Protoporphyrin <-> protoporphyrinogen(2-) + 3 dioxygen  (intracellular)
   Genes: ESW3_7571 or MetaCyc_GJU4_790_MONOMER

3. Coproporphyrinogen:oxygen oxidoreductase(decarboxylating) (MNXR1272_i), EC 1.3.3.3
   2 H(+) + dioxygen + coproporphyrinogen III(4-) <-> 2 CO(2) + 2 H2O + protoporphyrinogen(2-)  (intracellular)
   Genes: ESW3_0531 or ESW3_7581 or MetaCyc_GJU4_791_MONOMER

4. coproporphyrinogen-III:S-adenosyl-L-methionine oxidoreductase(decarboxylating) (MNXR1273_i), EC 1.3.99.22
   2 CO(2) + 2 5'-deoxyadenosine + protoporphyrinogen(2-) + 2 L-methionine zwitterion <-> 2 S-adenosyl-L-methionine + coproporphyrinogen III(4-)  (intracellular)
   Genes: ESW3_0531 or ESW3_7581 or MetaCyc_GJU4_55_MONOMER

5. Uroporphyrinogen-III carboxy-lyase (MNXR5288_i), EC 4.1.1.37
   4 H(+) + uroporphyrinogen III(8-) <-> 4 CO(2) + coproporphyrinogen III(4-)  (intracellular)
   Genes: ESW3_7591 or MetaCyc_GJU4_792_MONOMER

6. Uroporphyrinogen I carboxy-lyase (MNXR5289_i), EC 4.1.1.37
   4 H(+) + uroporphyrinogen I <-> 4 CO(2) + coproporphyrinogen I  (intracellular)
   Genes: ESW3_7591 or MetaCyc_GJU4_792_MONOMER

7. protoporphyrinogen IX:menaquinone oxidoreductase (MNXR61165_i), EC 1.3.5.3
   Protoporphyrin + 3 Menaquinol <-> protoporphyrinogen(2-) + 3 Menaquinone  (intracellular)
   Genes: ESW3_7571

8. Hydroxymethylbilane hydro-lyase(cyclizing) (MNXR5287_i), EC 4.2.1.75
   H2O + uroporphyrinogen III(8-) <-> preuroporphyrinogen(8-)  (intracellular)
   Genes: ESW3_4411

9. porphobilinogen:(4-[2-carboxyethyl]-3-[carboxymethyl]pyrrol-2-yl)methyltransferase (hydrolysing) (MNXR2980_i), EC 2.5.1.61, 4.2.1.24, 4.3.1.8
   H2O + 4 porphobilinogen(1-) <-> 4 NH4(+) + preuroporphyrinogen(8-)  (intracellular)
   Genes: ESW3_3011

10. 5-aminolevulinate hydro-lyase (adding 5-aminolevulinate and cyclizing; porphobilinogen-forming) (MNXR4380_i), EC 4.2.1.24
   H(+) + 2 H2O + porphobilinogen(1-) <-> 2 5-aminolevulinate  (intracellular)
   Genes: ESW3_6441 or MetaCyc_GJU4_667_MONOMER

11. (S)-4-Amino-5-oxopentanoate 4,5-aminomutase (MNXR2422_i), EC 5.4.3.8
   5-aminolevulinate <-> (S)-4-amino-5-oxopentanoic acid zwitterion  (intracellular)
   Genes: ESW3_2111 or MetaCyc_GJU4_221_MONOMER

12. L-glutamate-semialdehyde: NADP+ oxidoreductase(L-glutamyl-tRNA(Glu)-forming) (MNXR48203_i), EC 1.2.1.70
   H(+) + NADPH + L-glutamyl-tRNA(Glu) <-> (S)-4-amino-5-oxopentanoic acid zwitterion + NADP(+) + tRNA(Glu)  (intracellular)
   Genes: ESW3_6741 or MetaCyc_GJU4_699_MONOMER

13. L-glutamate:tRNA(Glu) ligase (AMP-forming) (MNXR48752_i), EC 6.1.1.17, 6.1.1.24
   ATP + L-glutamate + tRNA(Glu) <-> diphosphate(3-) + AMP + L-glutamyl-tRNA(Glu)  (intracellular)
   Genes: ESW3_4541 or MetaCyc_GJU4_472_MONOMER

Genes: ESW3_0531, ESW3_7581, MetaCyc_GJU4_55_MONOMER, ESW3_4941, MetaCyc_GJU4_515_MONOMER, ESW3_7571, MetaCyc_GJU4_790_MONOMER, ESW3_7591, MetaCyc_GJU4_792_MONOMER, ESW3_4411, ESW3_3011, ESW3_6441, MetaCyc_GJU4_667_MONOMER, ESW3_2111, MetaCyc_GJU4_221_MONOMER, ESW3_6741, MetaCyc_GJU4_699_MONOMER, ESW3_4541, MetaCyc_GJU4_472_MONOMER, MetaCyc_GJU4_791_MONOMER